One subsystem of Enterobacter-Hormaechei (paromita98/RECONSTRUCTION-OF-GENOME-SCALE-METABOLIC-MODEL), a genome-scale metabolic model of Enterobacter hormaechei: 7 reactions and 1 gene.

reaction | equation | compartment | EC | gene rule | PMID
Retinyl-palmitate palmitohydrolase | H2O + Retinol palmitate ⇌ H+ + Palmitate + Retinol | cytosol | 3.1.1.1 | NZ_CP035385_1_887085_888326 | -
cocaine benzoylhydrolase | H2O + Cocaine ⇌ H+ + Benzoate + Methyl ecgonine | cytosol | 3.1.1.1 | NZ_CP035385_1_887085_888326 | -
Lidocaine amidohydrolase | H2O + Lidocaine ⇌ H+ + 2,6-DMA + N,N-Diethylglycine | cytosol | 3.1.1.1 | NZ_CP035385_1_887085_888326 | -
Monoethylglycinexylidide amidohydrolase | H2O + Monoethylglycinexylidide ⇌ H+ + N-Ethylglycine + 2,6-DMA | cytosol | 3.1.1.1 | NZ_CP035385_1_887085_888326 | -
capecitabine hydrolase | H2O + Capecitabine → CO2 + 5'-Deoxy-5-fluorocytidine + 1-Pentanol | cytosol | 3.1.1.1 | NZ_CP035385_1_887085_888326 | -
rxn12028 | H2O + Irinotecan ⇌ H+ + SN-38 + 1,4'-Bipiperidine-1'-carboxylic acid | cytosol | 3.1.1.1 | NZ_CP035385_1_887085_888326 | -
rxn12030 | H2O + NPC ⇌ H+ + SN-38 + 4-Amino-1-piperidinecarboxylic acid | cytosol | 3.1.1.1 | NZ_CP035385_1_887085_888326 | -

Subsystem: retinol biosynthesis